universe_grampos (cdanielmachado/carveme): Glutamate metabolism
Organism: an organism or community that the file does not name
9 reactions.
The model file names no subsystems; reactions are grouped by the subsystem or pathway that their identifiers have in BiGG, VMH, KEGG or MetaCyc, so a group may be only a fragment of its pathway.

- L-Glutamine + H2O => L-Glutamate + Ammonium in the periplasm. Glutaminase (EC 1.4.1.13, 1.4.7.1, 3.5.1.2, 3.5.1.38, 4.3.3.6, 6.3.4.2, 6.3.5.2, 6.3.5.4, 6.3.5.5), no gene assigned.
- N-Acetyl-D-glucosamine 1-phosphate + H+ + UTP <=> Diphosphate + UDP-N-acetyl-D-galactosamine in the cytosol. UDP N acetylglucosamine diphosphorylase (EC 2.7.7.23), no gene assigned.
- ATP + L-Glutamate + Ammonium => ADP + L-Glutamine + H+ + Phosphate in the cytosol. Glutamine synthetase (EC 6.3.1.2), no gene assigned.
- L-Glutamine + H2O => L-Glutamate + Ammonium in the cytosol. Glutaminase (EC 1.4.1.13, 1.4.7.1, 3.5.1.2, 3.5.1.38, 4.3.3.6, 6.3.4.2, 6.3.5.2, 6.3.5.4, 6.3.5.5), no gene assigned.
- L-Glutamate + H+ => 4-Aminobutanoate + CO2 in the cytosol. Glutamate Decarboxylase (EC 4.1.1.15), no gene assigned.
- L-Glutamate + H2O + NAD+ <=> 2-Oxoglutarate + H+ + NADH + Ammonium in the cytosol. Glutamate dehydrogenase  NAD (EC 1.4.1.2, 1.4.1.3, 1.4.1.4), no gene assigned.
- L-Glutamate + H2O + NADP+ <=> 2-Oxoglutarate + H+ + NADPH + Ammonium in the cytosol. Glutamate dehydrogenase (NADP) (EC 1.4.1.13, 1.4.1.3, 1.4.1.4), no gene assigned.
- 2-Oxoglutarate + L-Glutamine + H+ + NADH => 2 L-Glutamate + NAD+ in the cytosol. Glutamate synthase  NADH2 (EC 1.4.1.14), no gene assigned.
- 2-Oxoglutarate + L-Glutamine + H+ + NADPH => 2 L-Glutamate + NADP+ in the cytosol. Glutamate synthase (NADPH) (EC 1.4.1.13), no gene assigned.